One subsystem of Model Exported from COBRA Toolbox (emilpaulitz/PCM), a genome-scale metabolic model of Arabidopsis thaliana: 11 reactions and 5 genes.

- alpha-Ketoglutarate, 2-Oxoglutarate + Phenylalanine + 0.0225682 prot_P0DI07 -> Glutamate + Phenylpyruvate in the chloroplast. L-Phenylalanine:2-oxoglutarate aminotransferase (EC 2.6.1.1, 2.6.1.9), encoded by HISN6B.
- Glutamate + Phenylpyruvate + 0.0225682 prot_P0DI07 -> alpha-Ketoglutarate, 2-Oxoglutarate + Phenylalanine in the chloroplast. L-Phenylalanine:2-oxoglutarate aminotransferase (reversible) (EC 2.6.1.1, 2.6.1.9), encoded by HISN6B.
- alpha-Ketoglutarate, 2-Oxoglutarate + Phenylalanine + 0.0246806 prot_Q9SIE1 -> Glutamate + Phenylpyruvate in the chloroplast. L-Phenylalanine:2-oxoglutarate aminotransferase (EC 2.6.1.1, 2.6.1.9), encoded by AAT.
- Glutamate + Phenylpyruvate + 0.0246806 prot_Q9SIE1 -> alpha-Ketoglutarate, 2-Oxoglutarate + Phenylalanine in the chloroplast. L-Phenylalanine:2-oxoglutarate aminotransferase (reversible) (EC 2.6.1.1, 2.6.1.9), encoded by AAT.
- alpha-Ketoglutarate, 2-Oxoglutarate + Phenylalanine + 0.0241149 prot_P46248 -> Glutamate + Phenylpyruvate in the chloroplast. L-Phenylalanine:2-oxoglutarate aminotransferase (EC 2.6.1.1, 2.6.1.9), encoded by ASP5.
- Glutamate + Phenylpyruvate + 0.0241149 prot_P46248 -> alpha-Ketoglutarate, 2-Oxoglutarate + Phenylalanine in the chloroplast. L-Phenylalanine:2-oxoglutarate aminotransferase (reversible) (EC 2.6.1.1, 2.6.1.9), encoded by ASP5.
- alpha-Ketoglutarate, 2-Oxoglutarate + Phenylalanine + 0.0225682 prot_B9DHD3 -> Glutamate + Phenylpyruvate in the chloroplast. L-Phenylalanine:2-oxoglutarate aminotransferase (EC 2.6.1.1, 2.6.1.9), encoded by HPA1.
- Glutamate + Phenylpyruvate + 0.0225682 prot_B9DHD3 -> alpha-Ketoglutarate, 2-Oxoglutarate + Phenylalanine in the chloroplast. L-Phenylalanine:2-oxoglutarate aminotransferase (reversible) (EC 2.6.1.1, 2.6.1.9), encoded by HPA1.
- H+, proton + Phenylpyruvate + 0.306794 prot_standard -> Phenylacetaldehyde + CO2, carbon dioxide in the chloroplast. phenylpyruvate carboxy-lyase (phenylacetaldehyde-forming) (EC 4.1.1.43), no gene assigned. Evidence and GPR from Uniprot or BRENDA
- NADH + H+, proton + Phenylacetaldehyde + 0.000720161 prot_P33207 -> Phenylethyl alcohol + NAD+ in the chloroplast. phenylethylalcohol:NAD+ oxidoreductase (reversible) (EC 1.1.1.90), encoded by AT1G24360. Evidence and GPR from Uniprot or BRENDA
- Phenylethyl alcohol + NAD+ + 0.000720161 prot_P33207 -> NADH + H+, proton + Phenylacetaldehyde in the chloroplast. phenylethylalcohol:NAD+ oxidoreductase (EC 1.1.1.90), encoded by AT1G24360. Evidence and GPR from Uniprot or BRENDA

Subsystem: MetaCyc:L-phenylalanine degradation III